Pathway: Metabolic pathways - Polyodon spathula (Mississippi paddlefish) (part 7 of 13)
KEGG pathway pspa01100
Organism: Polyodon spathula (Mississippi paddlefish) (Eukaryotes > Animals > Fishes > other Actinopterygii)
Derived from the reference map by orthology, which does not show that the pathway is active here.

Further reactions
  Lc3Cer <=> Paragloboside. UDP-D-galactose + Lc3Cer <=> UDP + Paragloboside (R05977, EC 2.4.1.275, 2.4.1.-). Catalysed by beta-1,4-galactosyltransferase 1: 121294868, 121323269; beta-1,4-galactosyltransferase 2: 121326361, b4galt2; beta-1,4-galactosyltransferase 3: 121298694, 121304234, b4galt3, 121320354; beta-1,4-galactosyltransferase 4: 121302655, 121321209.
  Hexadecanoic acid <=> Palmitoyl-CoA. ATP + Hexadecanoic acid + CoA <=> AMP + Palmitoyl-CoA + Diphosphate (R01280, EC 6.2.1.3). Catalysed by long-chain-fatty-acid---CoA ligase: 121295782, 121297567, acsl1a (121297584), 121302408, 121303185, 121318711, 121320469, 121321623, 121322820, 121325014, acsl5 (121325725), 121326774; long-chain-fatty-acid---CoA ligase: acsbg1 (121294782), 121300813, 121301450, 121301640, 121316082.
  Ubiquinone + NADH + H+ => Ubiquinol + NAD+. Ubiquinone + NADH + H+ + 4 H+ <=> Ubiquinol + NAD+ + 4 H+ (R11945, EC 7.1.1.2). Catalysed by NADH-ubiquinone oxidoreductase chain 1: ND1 (805407); NADH-ubiquinone oxidoreductase chain 2: ND2 (805405); NADH-ubiquinone oxidoreductase chain 3: ND3 (805403); NADH-ubiquinone oxidoreductase chain 4: ND4 (805402); NADH-ubiquinone oxidoreductase chain 4L: ND4L (805413); NADH-ubiquinone oxidoreductase chain 5: ND5 (805414); NADH-ubiquinone oxidoreductase chain 6: ND6 (805404); NADH dehydrogenase (ubiquinone) Fe-S protein 1: 121322133, ndufs1 (121323513); NADH dehydrogenase (ubiquinone) Fe-S protein 2: ndufs2 (121302490); NADH dehydrogenase (ubiquinone) Fe-S protein 3: 121294584, 121330347; NADH dehydrogenase (ubiquinone) Fe-S protein 7: 121300606, 121301151; NADH dehydrogenase (ubiquinone) Fe-S protein 8: ndufs8a (121302277); NADH dehydrogenase (ubiquinone) flavoprotein 1: ndufv1 (121302106); NADH dehydrogenase (ubiquinone) flavoprotein 2: ndufv2 (121313532).
  Ubiquinone + Succinate <=> Ubiquinol + Fumarate (R13223, EC 1.3.5.1). Catalysed by succinate dehydrogenase (ubiquinone) flavoprotein subunit: sdha; succinate dehydrogenase (ubiquinone) iron-sulfur subunit: 121328240, 121328249.
  D-Ribose 5-phosphate <=> 5-Phospho-alpha-D-ribose 1-diphosphate. ATP + D-Ribose 5-phosphate <=> AMP + 5-Phospho-alpha-D-ribose 1-diphosphate (R01049, EC 2.7.6.1). Catalysed by ribose-phosphate pyrophosphokinase: 121295615, 121318738, 121320650, 121327988.
  (Glc)3 (GlcNAc)2 (Man)9 (PP-Dol)1 + Protein asparagine <=> Dolichyl diphosphate + (Glc)3 (GlcNAc)2 (Man)9 (Asn)1. Protein asparagine + G00008 <=> Dolichyl diphosphate + G00009 (R05976, EC 2.4.99.18). Catalysed by dolichyl-diphosphooligosaccharide---protein glycosyltransferase: stt3a (121309522), 121312911, 121314714; dolichyl-diphosphooligosaccharide---protein glycosyltransferase subunit 1 (ribophorin I): 121328609; dolichyl-diphosphooligosaccharide---protein glycosyltransferase subunit 2 (ribophorin II): 121307846, 121319396; dolichyl-diphosphooligosaccharide---protein glycosyltransferase subunit DAD1/OST2: 121306867; dolichyl-diphosphooligosaccharide---protein glycosyltransferase subunit DDOST/WBP1: 121329158.
  ADP + Orthophosphate <=> ATP + H2O. ATP + H2O <=> ADP + Orthophosphate (R00086, EC 3.6.1.15, 3.6.1.5, 3.6.1.-). Catalysed by adenosinetriphosphatase: entpd2a.1 (121310831); apyrase: entpd8 (121306722), 121308576, 121313858, 121321535, entpd1 (121325967); nucleoside-triphosphatase: ntpcr (121316066).
  Malonyl-[acyl-carrier protein] + Hexadecanoyl-[acp] <=> 3-Oxostearoyl-[acp]. Hexadecanoyl-[acp] + Malonyl-[acyl-carrier protein] <=> 3-Oxostearoyl-[acp] + Acyl-carrier protein + CO2 (R07762, EC 2.3.1.179, 2.3.1.199). Catalysed by 3-oxoacyl-[acyl-carrier-protein] synthase II: 121312889, 121314757; elongation of very long chain fatty acids protein 6: 121295617, 121321918, 121322460, 121325713.
  Octanoyl-[acp] <=> Octanoic acid. Octanoyl-[acp] + H2O <=> Acyl-carrier protein + Octanoic acid (R08157, EC 3.1.2.21). Catalysed by medium-chain acyl-[acyl-carrier-protein] hydrolase: olah.
  Decanoyl-[acp] <=> Decanoic acid. Decanoyl-[acp] + H2O <=> Acyl-carrier protein + Decanoic acid (R08158, EC 3.1.2.21). Catalysed by medium-chain acyl-[acyl-carrier-protein] hydrolase: olah.
  Tetradecanoyl-[acp] <=> Tetradecanoic acid. Tetradecanoyl-[acp] + H2O <=> Acyl-carrier protein + Tetradecanoic acid (R08159, EC 3.1.2.14). Catalysed by fatty acid synthase, animal type: 121295320, 121296635.
  Hexadecanoyl-[acp] <=> Hexadecanoic acid. Hexadecanoyl-[acp] + H2O <=> Acyl-carrier protein + Hexadecanoic acid (R01706, EC 2.3.1.85). Catalysed by fatty acid synthase, animal type: 121295320, 121296635.
  Hexadecanoic acid <=> Palmitoyl-CoA. Palmitoyl-CoA + H2O <=> CoA + Hexadecanoic acid (R01274, EC 3.1.2.2, 3.1.2.22). Catalysed by acyl-coenzyme A thioesterase 1/2/4: 121318351, 121318979, 121323905, 121324829, 121324962; palmitoyl-protein thioesterase: 121298708, 121304439, ppt1 (121308411); acyl-coenzyme A thioesterase 7: 121328676, 121328945.
  Palmitoyl-CoA + Retinol <=> CoA + Retinyl palmitate (R02367, EC 2.3.1.76). Catalysed by diacylglycerol O-acyltransferase 1: 121296694, 121313708, 121315166, 121325403.
  Links Retinyl palmitate and Hexadecanoic acid + Retinol. Retinyl palmitate + H2O <=> Retinol + Hexadecanoic acid (R02368, EC 3.1.1.-). Catalysed by patatin-like phospholipase domain-containing protein 4: pnpla4 (121327577).
  Retinol <=> Retinal. Retinol + NAD+ <=> Retinal + NADH + H+ (R02124, EC 1.1.1.1, 1.1.1.105). Catalysed by S-(hydroxymethyl)glutathione dehydrogenase / alcohol dehydrogenase: 121295742, 121322344, 121322353, 121322365, 121322373, 121324122, 121324182, 121324231; all-trans-retinol dehydrogenase (NAD+): sdr16c5b (121313917), 121317492.
  Retinal <=> beta-Carotene. beta-Carotene + Oxygen <=> 2 Retinal (R00032, EC 1.13.11.63). Catalysed by beta-carotene 15,15'-dioxygenase: bco1l (121296499), bco1 (121326205).
  Retinal <=> Retinoate. Retinal + NAD+ + H2O <=> Retinoate + NADH + H+ (R02123, EC 1.2.1.36). Catalysed by retinal dehydrogenase: 121295028, 121295050, 121299028, 121299271, 121319050.
  Retinoate <=> all-trans-4-Hydroxyretinoic acid. Retinoate + [Reduced NADPH---hemoprotein reductase] + Oxygen <=> all-trans-4-Hydroxyretinoic acid + [Oxidized NADPH---hemoprotein reductase] + H2O (R08392, EC 1.14.14.1). Catalysed by cytochrome P450 family 3 subfamily A: 121301050, 121320988, 121330840.
  Retinal <=> Retinoate. Retinal + Oxygen + H2O <=> Retinoate + Hydrogen peroxide (R02125, EC 1.2.3.1). Catalysed by aldehyde oxidase: aox5 (121322943).
  Links Retinol and Retinyl ester. Acyl-CoA + Retinol <=> CoA + Retinyl ester (R02366, EC 2.3.1.76). Catalysed by diacylglycerol O-acyltransferase 1: 121296694, 121313708, 121315166, 121325403.
  Links Retinyl ester and 11-cis-Retinol. Retinyl ester + H2O <=> 11-cis-Retinol + Fatty acid (R08388, EC 3.1.1.64). Catalysed by retinoid isomerohydrolase / lutein isomerase: 121326874.
  11-cis-Retinol <=> 11-cis-Retinyl palmitate. Palmitoyl-CoA + 11-cis-Retinol <=> CoA + 11-cis-Retinyl palmitate (R08381, EC 2.3.1.76). Catalysed by diacylglycerol O-acyltransferase 1: 121296694, 121313708, 121315166, 121325403.
  11-cis-Retinol <=> 11-cis-Retinyl palmitate. Palmitoylphosphatidylcholine + 11-cis-Retinol <=> 11-cis-Retinyl palmitate + 2-Acyl-sn-glycero-3-phosphocholine (R08389, EC 2.3.1.135). Catalysed by phosphatidylcholine-retinol O-acyltransferase: 121295181, 121300150.
  Retinol <=> Retinal. Retinol + NADP+ <=> Retinal + NADPH + H+ (R08379, EC 1.1.1.300, 1.1.1.-). Catalysed by short-chain dehydrogenase/reductase 3: 121329268, 121329334; dehydrogenase/reductase SDR family member 4: dhrs4 (121306880); retinol dehydrogenase 8: 121294140, rdh8a (121304476), 121309129, zgc:109982 (121327071); retinol dehydrogenase 12: 121299084, si:dkey-73n8.3 (121307869), zgc:112332 (121308219), 121314247, rdh12 (121330121); retinol dehydrogenase 13: 121315784.
  Links Retinol and Retinyl ester. Phosphatidylcholine + Retinol <=> 2-Acyl-sn-glycero-3-phosphocholine + Retinyl ester (R08387, EC 2.3.1.135). Catalysed by phosphatidylcholine-retinol O-acyltransferase: 121295181, 121300150.
  CoA <=> Acyl-carrier protein. CoA + Apo-[acyl-carrier protein] <=> Adenosine 3',5'-bisphosphate + Acyl-carrier protein (R01625, EC 2.7.8.-). Catalysed by 4'-phosphopantetheinyl transferase: aasdhppt (121302552).
  Pantetheine 4'-phosphate <=> Dephospho-CoA. Dephospho-CoA + H2O <=> Pantetheine 4'-phosphate + AMP (R03036, EC 3.6.1.9). Catalysed by ectonucleotide pyrophosphatase/phosphodiesterase family member 1/3: 121314890, enpp1 (121315886), 121317006.
  Acetyl-CoA <=> Malonyl-CoA. Malonyl-CoA <=> Acetyl-CoA + CO2 (R00233, EC 4.1.1.9). Catalysed by malonyl-CoA decarboxylase: 121296489, 121326150.
  Malonyl-CoA <=> Very-long-chain 3-oxoacyl-CoA. Very-long-chain acyl-CoA + Malonyl-CoA <=> Very-long-chain 3-oxoacyl-CoA + CO2 + CoA (R10825, EC 2.3.1.199). Catalysed by elongation of very long chain fatty acids protein 6: 121295617, 121321918, 121322460, 121325713; elongation of very long chain fatty acids protein 2: 121313048, 121314530; elongation of very long chain fatty acids protein 5: 121315755, elovl5 (121316855); elongation of very long chain fatty acids protein 1: 121327249, 121330968; elongation of very long chain fatty acids protein 4: 121316262, 121317389, elovl8b (121326473); elongation of very long chain fatty acids protein 7: 121300814, 121316835.
  Acetoacetyl-CoA <=> Acetoacetate. Succinyl-CoA + Acetoacetate <=> Succinate + Acetoacetyl-CoA (R00410, EC 2.8.3.5). Catalysed by 3-oxoacid CoA-transferase: 121300489, 121317112.
  Acetoacetyl-CoA <=> Acetoacetate. ATP + Acetoacetate + CoA <=> AMP + Diphosphate + Acetoacetyl-CoA (R01357, EC 6.2.1.16). Catalysed by acetoacetyl-CoA synthetase: 121297183, 121299957.
  Cholesterol <=> Cholesterol sulfate. Cholesterol + Sulfate <=> Cholesterol sulfate + H2O (R08941, EC 3.1.6.2). Catalysed by steryl-sulfatase: 121327952.
  Cholesterol <=> Cholesterol sulfate. Cholesterol + 3'-Phosphoadenylyl sulfate <=> Cholesterol sulfate + Adenosine 3',5'-bisphosphate (R08977, EC 2.8.2.2). Catalysed by alcohol sulfotransferase: 121296016, 121296046, 121299250.
  Cholesterol <=> 7-Dehydrocholesterol. Cholesterol + Oxygen + NADH + H+ <=> 7-Dehydrocholesterol + NAD+ + 2 H2O (R11007, EC 1.14.19.21). Catalysed by cholesterol 7-desaturase: zgc:92275 (121306732).
  Cholesterol <=> 7-Dehydrocholesterol. Cholesterol + Oxygen + NADPH + H+ <=> 7-Dehydrocholesterol + NADP+ + 2 H2O (R11008, EC 1.14.19.21). Catalysed by cholesterol 7-desaturase: zgc:92275.
  3alpha,7alpha-Dihydroxy-5beta-cholestane <=> 3alpha,7alpha,12alpha-Trihydroxy-5beta-cholestane. 3alpha,7alpha-Dihydroxy-5beta-cholestane + [Reduced NADPH---hemoprotein reductase] + Oxygen <=> 3alpha,7alpha,12alpha-Trihydroxy-5beta-cholestane + [Oxidized NADPH---hemoprotein reductase] + H2O (R07204, EC 1.14.14.139). Catalysed by sterol 12-alpha-hydroxylase: 121311421, 121311422, 121312642, 121312643, 121312849, 121314286, 121314287, 121314288, 121314311, 121314312.
  Episterol <=> 5,7,24(28)-Ergostatrienol. Episterol + 2 Ferrocytochrome b5 + Oxygen + 2 H+ <=> 5,7,24(28)-Ergostatrienol + 2 Ferricytochrome b5 + 2 H2O (R07505). Catalysed by Delta7-sterol 5-desaturase: sc5d.
  24-Methylenecholesterol <=> 24-epi-Campesterol. 24-Methylenecholesterol + NADPH + H+ <=> 24-epi-Campesterol + NADP+ (R11096, EC 1.3.1.-). Catalysed by Delta24-sterol reductase: dhcr24, 121330796.
  beta-Alanine <=> beta-Alanyl-L-lysine. ATP + L-Lysine + beta-Alanine <=> ADP + Orthophosphate + beta-Alanyl-L-lysine (R00910, EC 6.3.2.11). Catalysed by carnosine synthase: 121307257, 121307276.
  beta-Alanine <=> Carnosine. ATP + L-Histidine + beta-Alanine <=> ADP + Orthophosphate + Carnosine (R01164, EC 6.3.2.11). Catalysed by carnosine synthase: 121307257, 121307276.
  Carnosine <=> beta-Alanyl-N(pi)-methyl-L-histidine. S-Adenosyl-L-methionine + Carnosine <=> S-Adenosyl-L-homocysteine + beta-Alanyl-N(pi)-methyl-L-histidine (R02144, EC 2.1.1.22). Catalysed by carnosine N-methyltransferase: carnmt1 (121299174).
  beta-Alanine <=> Carnosine. Carnosine + H2O <=> beta-Alanine + L-Histidine (R01166, EC 3.4.13.18, 3.4.13.20). Catalysed by beta-Ala-His dipeptidase: 121313319, 121314853; cytosolic nonspecific dipeptidase: cndp2 (121313318).
  beta-Alanine + N(pi)-Methyl-L-histidine <=> beta-Alanyl-N(pi)-methyl-L-histidine. ATP + N(pi)-Methyl-L-histidine + beta-Alanine <=> ADP + Orthophosphate + beta-Alanyl-N(pi)-methyl-L-histidine (R03286, EC 6.3.2.11). Catalysed by carnosine synthase: 121307257, 121307276.
  beta-Alanine + N(pi)-Methyl-L-histidine <=> beta-Alanyl-N(pi)-methyl-L-histidine. beta-Alanyl-N(pi)-methyl-L-histidine + H2O <=> beta-Alanine + N(pi)-Methyl-L-histidine (R03288, EC 3.4.13.20). Catalysed by beta-Ala-His dipeptidase: 121313319, 121314853.
  3-Oxopropanoate <=> beta-Alanine. beta-Alanine + 2-Oxoglutarate <=> 3-Oxopropanoate + L-Glutamate (R00908, EC 2.6.1.19). Catalysed by 4-aminobutyrate aminotransferase / (S)-3-amino-2-methylpropionate transaminase: 121301440, 121301638.
  Propanoyl-CoA <=> (S)-Methylmalonyl-CoA. (S)-Methylmalonyl-CoA <=> Propanoyl-CoA + CO2 (R00923, EC 4.1.1.-). Catalysed by ethylmalonyl-CoA/methylmalonyl-CoA decarboxylase: echdc1 (121316267).
  Methylmalonate <=> (R)-Methylmalonyl-CoA. Methylmalonate + CoA + ATP <=> (R)-Methylmalonyl-CoA + AMP + Diphosphate (R03383, EC 6.2.1.-). Catalysed by malonyl-CoA/methylmalonyl-CoA synthetase: acsf3 (121326066).
  Propanoyl-CoA <=> 2-Methylacetoacetyl-CoA. Propanoyl-CoA + Acetyl-CoA <=> CoA + 2-Methylacetoacetyl-CoA (R00927, EC 2.3.1.16). Catalysed by acetyl-CoA acyltransferase 2: acaa2, 121327200; acetyl-CoA acyltransferase: 121315589, 121317461; acetyl-CoA acyltransferase 1: acaa1.
  Propanoyl-CoA <=> Enzyme N6-(S-propyldihydrolipoyl)lysine. Propanoyl-CoA + Enzyme N6-(dihydrolipoyl)lysine <=> CoA + Enzyme N6-(S-propyldihydrolipoyl)lysine (R10998, EC 2.3.1.168). Catalysed by 2-oxoisovalerate dehydrogenase E2 component (dihydrolipoyl transacylase): dbt.
  2,5-Dichloro-4-oxohex-2-enedioate <=> 2,5-Dichloro-carboxymethylenebut-2-en-4-olide. 2,5-Dichloro-carboxymethylenebut-2-en-4-olide + H2O <=> 2,5-Dichloro-4-oxohex-2-enedioate (R06835, EC 3.1.1.45). Catalysed by carboxymethylenebutenolidase: cmbl (121313426).
  L-Glutamate <=> L-Glutamine. L-Glutamine + H2O <=> L-Glutamate + Ammonia (R00256, EC 3.5.1.2, 6.3.5.5). Catalysed by glutaminase: glsl (121299220), 121307149, 121307150, 121322146, 121322917; carbamoyl-phosphate synthase / aspartate carbamoyltransferase / dihydroorotase: cad.
  2-Oxoglutaramate <=> 2-Oxoglutarate. 2-Oxoglutaramate + H2O <=> 2-Oxoglutarate + Ammonia (R00269, EC 3.5.1.3). Catalysed by omega-amidase: nit2 (121320528).
  L-Glutamate <=> (S)-1-Pyrroline-5-carboxylate. (S)-1-Pyrroline-5-carboxylate + NAD+ + 2 H2O <=> L-Glutamate + NADH + H+ (R00707, EC 1.2.1.88). Catalysed by 1-pyrroline-5-carboxylate dehydrogenase: 121328566, 121328567.
  2-Oxoglutarate <=> L-Glutamate. L-Glutamate + NAD+ + H2O <=> 2-Oxoglutarate + Ammonia + NADH + H+ (R00243, EC 1.4.1.3). Catalysed by glutamate dehydrogenase (NAD(P)+): 121321772, 121325227.
  Glycine + 2-Oxoglutarate <=> Glyoxylate + L-Glutamate. Glycine + H2O + Oxygen <=> Glyoxylate + Ammonia + Hydrogen peroxide (R00366, EC 1.4.3.3). Catalysed by D-amino-acid oxidase: 121297138, 121299990, 121307717.
  Glyoxylate <=> Glycolate. Glycolate + NADP+ <=> Glyoxylate + NADPH + H+ (R00465, EC 1.1.1.79). Catalysed by glyoxylate/hydroxypyruvate reductase: 121319411, 121319420.
  Glyoxylate <=> (4R)-4-Hydroxy-2-oxoglutarate. (4R)-4-Hydroxy-2-oxoglutarate <=> Pyruvate + Glyoxylate (R00471, EC 4.1.3.16). Catalysed by 4-hydroxy-2-oxoglutarate aldolase: hoga1 (121321919).
  (4R)-4-Hydroxy-2-oxoglutarate <=> L-erythro-4-Hydroxyglutamate. L-erythro-4-Hydroxyglutamate + 2-Oxoglutarate <=> (4R)-4-Hydroxy-2-oxoglutarate + L-Glutamate (R05052, EC 2.6.1.1). Catalysed by aspartate aminotransferase, cytoplasmic: got1l1, got1, 121325784; aspartate aminotransferase, mitochondrial: 121325787.
  L-erythro-4-Hydroxyglutamate <=> L-1-Pyrroline-3-hydroxy-5-carboxylate. L-1-Pyrroline-3-hydroxy-5-carboxylate + NAD+ + 2 H2O <=> L-erythro-4-Hydroxyglutamate + NADH + H+ (R04444, EC 1.2.1.88). Catalysed by 1-pyrroline-5-carboxylate dehydrogenase: 121328566, 121328567.
  L-erythro-4-Hydroxyglutamate <=> L-1-Pyrroline-3-hydroxy-5-carboxylate. L-1-Pyrroline-3-hydroxy-5-carboxylate + NADP+ + 2 H2O <=> L-erythro-4-Hydroxyglutamate + NADPH + H+ (R04445, EC 1.2.1.88). Catalysed by 1-pyrroline-5-carboxylate dehydrogenase: 121328566, 121328567.
  L-erythro-4-Hydroxyglutamate <=> L-4-Hydroxyglutamate semialdehyde. L-erythro-4-Hydroxyglutamate + NADH + H+ <=> L-4-Hydroxyglutamate semialdehyde + NAD+ + H2O (R05051, EC 1.2.1.88). Catalysed by 1-pyrroline-5-carboxylate dehydrogenase: 121328566, 121328567.
  L-Serine + Glyoxylate <=> Glycine + Hydroxypyruvate. L-Serine + Pyruvate <=> Hydroxypyruvate + L-Alanine (R00585, EC 2.6.1.51). Catalysed by alanine-glyoxylate transaminase / serine-glyoxylate transaminase / serine-pyruvate transaminase: 121323487, 121326352.
  Pyridoxine <=> Pyridoxine phosphate. ATP + Pyridoxine <=> ADP + Pyridoxine phosphate (R01909, EC 2.7.1.35). Catalysed by pyridoxine kinase: 121320437, 121328102.
  Pyridoxine <=> Pyridoxine phosphate. Pyridoxine + Orthophosphate <=> Pyridoxine phosphate + H2O (R01911, EC 3.1.3.74). Catalysed by pyridoxal phosphatase: 121300690, 121317105; pyridoxal phosphate phosphatase PHOSPHO2: 121322241, 121322616.
  Hydroxypyruvate <=> 2-Hydroxy-3-oxopropanoate (R01394, EC 5.3.1.22). Catalysed by hydroxypyruvate isomerase: hyi (121330581).
  Glycine <=> L-2-Amino-3-oxobutanoic acid. Acetyl-CoA + Glycine <=> CoA + L-2-Amino-3-oxobutanoic acid (R00371, EC 2.3.1.29). Catalysed by glycine C-acetyltransferase: gcat (121309320).
  Glycine <=> L-Threonine. L-Threonine <=> Glycine + Acetaldehyde (R00751, EC 4.1.2.48). Catalysed by threonine aldolase: tha1 (121296066).
  L-Threonine <=> L-2-Amino-3-oxobutanoic acid. L-Threonine + NAD+ <=> L-2-Amino-3-oxobutanoic acid + NADH + H+ (R01465, EC 1.1.1.103). Catalysed by threonine 3-dehydrogenase: tdh2 (121308355), 121317425.
  L-Aspartate <=> N-Acetyl-L-aspartate. Acetyl-CoA + L-Aspartate <=> CoA + N-Acetyl-L-aspartate (R00487, EC 2.3.1.17). Catalysed by aspartate N-acetyltransferase: 121325436, 121330806.
  L-Aspartate <=> N-Acetyl-L-aspartate. N-Acetyl-L-aspartate + H2O <=> Acetate + L-Aspartate (R00488, EC 3.5.1.15). Catalysed by aspartoacylase: aspa (121308452).
  D-Aspartate <=> Oxaloacetate. D-Aspartate + H2O + Oxygen <=> Oxaloacetate + Ammonia + Hydrogen peroxide (R00359, EC 1.4.3.1). Catalysed by D-aspartate oxidase: ddo (121315486).
  Acetate <=> Acetyl-CoA. Acetyl-CoA + H2O <=> CoA + Acetate (R00227, EC 3.1.2.1). Catalysed by acetyl-CoA hydrolase: 121312816.
  Acetate <=> Acetyl adenylate. ATP + Acetate <=> Diphosphate + Acetyl adenylate (R00316, EC 6.2.1.1). Catalysed by acetyl-CoA synthetase: 121298056, acss2l, 121315771, 121316872, 121319283, 121329986.
  Acetyl adenylate <=> Acetyl-CoA. Acetyl adenylate + CoA <=> AMP + Acetyl-CoA (R00236, EC 6.2.1.1). Catalysed by acetyl-CoA synthetase: 121298056, acss2l, 121315771, 121316872, 121319283, 121329986.
  Acetaldehyde <=> Acetate. Acetaldehyde + NAD+ + H2O <=> Acetate + NADH + H+ (R00710, EC 1.2.1.3). Catalysed by aldehyde dehydrogenase (NAD+): 121297199, 121300056, 121308599; aldehyde dehydrogenase family 9 member A1: 121326944; aldehyde dehydrogenase family 7 member A1: aldh7a1, 121315548.
  Acetaldehyde <=> Acetate. Acetaldehyde + NADP+ + H2O <=> Acetate + NADPH + H+ (R00711, EC 1.2.1.5). Catalysed by aldehyde dehydrogenase (NAD(P)+): aldh3b4, aldh3b1.
  Acetyl phosphate <=> Acetate. Acetyl phosphate + H2O <=> Acetate + Orthophosphate (R00317, EC 3.6.1.7). Catalysed by acylphosphatase: 121316155, acyp1 (121330410).
  Pyruvate <=> Acetyl-CoA. Pyruvate + CoA + NAD+ <=> Acetyl-CoA + CO2 + NADH + H+ (R00209, EC 1.2.1.104). Catalysed by pyruvate dehydrogenase E1 component subunit alpha: 121302735; pyruvate dehydrogenase E1 component subunit beta: 121298340, 121329097; dihydrolipoyl dehydrogenase: 121318328, 121319774; pyruvate dehydrogenase E2 component (dihydrolipoyllysine-residue acetyltransferase): dlat (121304058).
  Pyruvate <=> (S)-Lactate. (S)-Lactate + NAD+ <=> Pyruvate + NADH + H+ (R00703, EC 1.1.1.27). Catalysed by L-lactate dehydrogenase: 121294261, 121294678, 121318006, 121320113, 121329976, 121330400.
  Pyruvate <=> L-Cysteine. L-Cysteine + H2O <=> Hydrogen sulfide + Pyruvate + Ammonia (R00782, EC 4.4.1.1, 4.4.1.13). Catalysed by kynurenine---oxoglutarate transaminase / cysteine-S-conjugate beta-lyase / glutamine---phenylpyruvate transaminase: kyat1, 121327307; cystathionine gamma-lyase: 121330872.
  L-Cystine <=> Thiocysteine. L-Cystine + H2O <=> Pyruvate + Ammonia + Thiocysteine (R02408, EC 4.4.1.1, 4.4.1.13). Catalysed by kynurenine---oxoglutarate transaminase / cysteine-S-conjugate beta-lyase / glutamine---phenylpyruvate transaminase: kyat1, 121327307; cystathionine gamma-lyase: 121330872.
  L-Cysteate <=> 3-Sulfopyruvate. L-Cysteate + 2-Oxoglutarate <=> 3-Sulfopyruvate + L-Glutamate (R02433, EC 2.6.1.1). Catalysed by aspartate aminotransferase, cytoplasmic: got1l1, got1, 121325784; aspartate aminotransferase, mitochondrial: 121325787.
  Pyruvate <=> Mercaptopyruvate. Mercaptopyruvate + Thioredoxin <=> Hydrogen sulfide + Pyruvate + Thioredoxin disulfide (R03105, EC 2.8.1.2). Catalysed by thiosulfate/3-mercaptopyruvate sulfurtransferase: mpst (121309368).
  Mercaptopyruvate <=> L-Cysteine. L-Cysteine + 2-Oxoglutarate <=> Mercaptopyruvate + L-Glutamate (R00895, EC 2.6.1.3). Catalysed by cysteine transaminase: 121322181, zgc:110843 (121325029), 121325648.
  3-Sulfinylpyruvate <=> 3-Sulfino-L-alanine. 3-Sulfino-L-alanine + 2-Oxoglutarate <=> 3-Sulfinylpyruvate + L-Glutamate (R02619, EC 2.6.1.1). Catalysed by aspartate aminotransferase, cytoplasmic: got1l1, got1, 121325784; aspartate aminotransferase, mitochondrial: 121325787.
  3-Sulfino-L-alanine <=> L-Cysteine. L-Cysteine + Oxygen <=> 3-Sulfino-L-alanine (R00893, EC 1.13.11.20). Catalysed by cysteine dioxygenase: 121300563, 121301124, 121302759, 121315234.
  L-Cysteine + [Enzyme]-cysteine <=> [Enzyme]-S-sulfanylcysteine. [Enzyme]-cysteine + L-Cysteine <=> [Enzyme]-S-sulfanylcysteine + L-Alanine (R07460, EC 2.8.1.7). Catalysed by cysteine desulfurase: nfs1 (121307860).
  3-Sulfino-L-alanine <=> Hypotaurine. 3-Sulfino-L-alanine <=> Hypotaurine + CO2 (R02466, EC 4.1.1.15, 4.1.1.29). Catalysed by glutamate decarboxylase: 121312134, 121312748, 121314124, 121314210, 121322290, 121323657; sulfinoalanine decarboxylase / aspartate 1-decarboxylase: csad, 121312912, 121314715.
  Taurine <=> L-Cysteate. L-Cysteate <=> Taurine + CO2 (R01682, EC 4.1.1.15, 4.1.1.29). Catalysed by glutamate decarboxylase: 121312134, 121312748, 121314124, 121314210, 121322290, 121323657; sulfinoalanine decarboxylase / aspartate 1-decarboxylase: csad, 121312912, 121314715.
  Hypotaurine <=> Taurine. Hypotaurine + NADPH + H+ + Oxygen <=> Taurine + NADP+ + H2O (R12959, EC 1.8.1.-). Catalysed by dimethylaniline monooxygenase (N-oxide forming) / hypotaurine monooxygenase: 121326520, 121330785.
  Mercaptopyruvate <=> L-Cysteine. L-Cysteine + 2-Oxoglutarate <=> Mercaptopyruvate + Glutamate (R00896, EC 2.6.1.1). Catalysed by aspartate aminotransferase, cytoplasmic: got1l1, got1, 121325784; aspartate aminotransferase, mitochondrial: 121325787.
  Phosphoenolpyruvate <=> Pyruvate. Nucleoside triphosphate + Pyruvate <=> NDP + Phosphoenolpyruvate (R02320, EC 2.7.1.40). Catalysed by pyruvate kinase: 121294682, 121299263, pklr.
  Oxaloacetate <=> L-Aspartate. L-Aspartate + H2O + Oxygen <=> Oxaloacetate + Ammonia + Hydrogen peroxide (R00357, EC 1.4.3.2). Catalysed by L-amino-acid oxidase: il4i1, 121324337.
  2-Oxoglutarate <=> Succinyl-CoA. 2-Oxoglutarate + CoA + NAD+ <=> Succinyl-CoA + CO2 + NADH + H+ (R08549, EC 1.2.1.105). Catalysed by 2-oxoglutarate dehydrogenase E1 component: 121302215, 121303098, ogdhl; dihydrolipoyl dehydrogenase: 121318328, 121319774; 2-oxoglutarate dehydrogenase E2 component (dihydrolipoamide succinyltransferase): 121329849.
  D-Glutamate <=> D-Glutamine. D-Glutamine + H2O <=> D-Glutamate + Ammonia (R01579, EC 3.5.1.2). Catalysed by glutaminase: glsl, 121307149, 121307150, 121322146, 121322917.
  D-Glutamate <=> 5-Oxo-D-proline. D-Glutamate <=> 5-Oxo-D-proline + H2O (R01583, EC 4.2.1.48). Catalysed by D-glutamate cyclase: 121323817, dglucy (121329475).
  trans,trans-Farnesyl diphosphate <=> Squalene. 2 trans,trans-Farnesyl diphosphate + NADPH + H+ <=> Squalene + 2 Diphosphate + NADP+ (R06223, EC 2.5.1.21). Catalysed by farnesyl-diphosphate farnesyltransferase: fdft1.
  Lanosterol <=> 4,4-Dimethyl-5alpha-cholesta-8,14,24-trien-3beta-ol. Lanosterol + 6 Reduced ferredoxin + 6 H+ + 3 Oxygen <=> 4,4-Dimethyl-5alpha-cholesta-8,14,24-trien-3beta-ol + Formate + 6 Oxidized ferredoxin + 4 H2O (R12323, EC 1.14.15.36). Catalysed by sterol 14alpha-demethylase: cyp51a1.
  Zymosterol <=> 5alpha-Cholesta-7,24-dien-3beta-ol (R04804, EC 5.3.3.5). Catalysed by cholestenol Delta-isomerase: 121307802.
  Desmosterol <=> Cholesterol. Cholesterol + NADP+ <=> Desmosterol + H+ + NADPH (R01457, EC 1.3.1.72). Catalysed by Delta24-sterol reductase: dhcr24, 121330796.
  7-Dehydrodesmosterol <=> 7-Dehydrocholesterol. 7-Dehydrodesmosterol + NADPH + H+ <=> 7-Dehydrocholesterol + NADP+ (R07507, EC 1.3.1.72). Catalysed by Delta24-sterol reductase: dhcr24, 121330796.
  Lathosterol <=> 5alpha-Cholesta-7,24-dien-3beta-ol. Lathosterol + NADP+ <=> 5alpha-Cholesta-7,24-dien-3beta-ol + NADPH + H+ (R05703, EC 1.3.1.72). Catalysed by Delta24-sterol reductase: dhcr24, 121330796.
  2-Methylpropanoyl-CoA <=> 2-Methylprop-2-enoyl-CoA. 2-Methylpropanoyl-CoA + Acceptor <=> 2-Methylprop-2-enoyl-CoA + Reduced acceptor (R02661, EC 1.3.8.1, 1.3.8.5, 1.3.8.7, 1.3.99.-). Catalysed by butyryl-CoA dehydrogenase: acads; acyl-CoA dehydrogenase: acadm, 121330726; short-chain 2-methylacyl-CoA dehydrogenase: 121322435, 121325972; isobutyryl-CoA dehydrogenase: acad8 (121309480).
  2-Methylprop-2-enoyl-CoA <=> (S)-3-Hydroxyisobutyryl-CoA. 2-Methylprop-2-enoyl-CoA + H2O <=> (S)-3-Hydroxyisobutyryl-CoA (R04224, EC 4.2.1.17). Catalysed by enoyl-CoA hydratase: 121321807, 121325197; enoyl-CoA hydratase / 3-hydroxyacyl-CoA dehydrogenase / 3,2-trans-enoyl-CoA isomerase: ehhadh; enoyl-CoA hydratase / long-chain 3-hydroxyacyl-CoA dehydrogenase: 121315588, 121317462.
  (S)-3-Hydroxyisobutyryl-CoA <=> (S)-3-Hydroxyisobutyrate. (S)-3-Hydroxyisobutyryl-CoA + H2O <=> CoA + (S)-3-Hydroxyisobutyrate (R05064, EC 3.1.2.4). Catalysed by 3-hydroxyisobutyryl-CoA hydrolase: hibch.
  (S)-3-Hydroxyisobutyrate <=> (S)-Methylmalonate semialdehyde. (S)-3-Hydroxyisobutyrate + NAD+ <=> (S)-Methylmalonate semialdehyde + NADH + H+ (R05066, EC 1.1.1.31). Catalysed by 3-hydroxyisobutyrate dehydrogenase: 121313637, hibadhb (121315114).
  (S)-Methylmalonate semialdehyde <=> Propanoyl-CoA. (S)-Methylmalonate semialdehyde + CoA + NAD+ <=> Propanoyl-CoA + CO2 + NADH + H+ (R00935, EC 1.2.1.27). Catalysed by malonate-semialdehyde dehydrogenase (acetylating) / methylmalonate-semialdehyde dehydrogenase: 121324420, 121329815.
  (S)-Methylmalonate semialdehyde <=> Methylmalonate. (S)-Methylmalonate semialdehyde + NAD+ + H2O <=> Methylmalonate + NADH + H+ (R03869, EC 1.2.1.3). Catalysed by aldehyde dehydrogenase (NAD+): 121297199, 121300056, 121308599; aldehyde dehydrogenase family 9 member A1: 121326944; aldehyde dehydrogenase family 7 member A1: aldh7a1, 121315548.
  (S)-Methylmalonate semialdehyde <=> Methylmalonate. Methylmalonate + Hydrogen peroxide <=> (S)-Methylmalonate semialdehyde + Oxygen + H2O (R03871, EC 1.2.3.1). Catalysed by aldehyde oxidase: aox5.
  (S)-Methylmalonate semialdehyde <=> L-3-Aminoisobutanoate. L-3-Aminoisobutanoate + 2-Oxoglutarate <=> (S)-Methylmalonate semialdehyde + L-Glutamate (R04188, EC 2.6.1.22). Catalysed by 4-aminobutyrate aminotransferase / (S)-3-amino-2-methylpropionate transaminase: 121301440, 121301638.
  2-Methylpropanoyl-CoA <=> [Dihydrolipoyllysine-residue (2-methylpropanoyl)transferase] S-(2-methylpropanoyl)dihydrolipoyllysine. 2-Methylpropanoyl-CoA + Enzyme N6-(dihydrolipoyl)lysine <=> CoA + [Dihydrolipoyllysine-residue (2-methylpropanoyl)transferase] S-(2-methylpropanoyl)dihydrolipoyllysine (R02662, EC 2.3.1.168). Catalysed by 2-oxoisovalerate dehydrogenase E2 component (dihydrolipoyl transacylase): dbt.
  (9Z,12Z,15Z)-Octadecatrienoic acid <=> Phosphatidylcholine. Phosphatidylcholine + H2O <=> 1-Acyl-sn-glycero-3-phosphocholine + (9Z,12Z,15Z)-Octadecatrienoic acid (R07859, EC 3.1.1.4). Catalysed by secretory phospholipase A2: pla2g12a (121294974), 121296830, 121296948, 121296949, 121297064, 121299617, 121300266, 121300306, 121300498, 121307564, 121307656, proca1 (121308739), 121321758, 121326104, 121326105; phospholipase B1, membrane-associated: plb1 (121316439), 121317693, si:dkey-177p2.18 (121324324); cytosolic phospholipase A2: 121323823, 121324293, 121326780, 121330672; calcium-independent phospholipase A2: pla2g6 (121306129); HRAS-like suppressor 3: 121306027, 121310123, plaat1l (121315332).
  Phosphatidylcholine <=> Phosphatidate. Phosphatidylcholine + H2O <=> Phosphatidate + Choline (R01310, EC 3.1.4.4). Catalysed by phospholipase D1/2: 121305648, 121322911, pld1a (121327426); phospholipase D3/4: pld3 (121304946), 121329666.
  (9Z,12Z,15Z)-Octadecatrienoic acid <=> Phosphatidylcholine. Phosphatidylcholine + H2O <=> 2-Acyl-sn-glycero-3-phosphocholine + (9Z,12Z,15Z)-Octadecatrienoic acid (R07860, EC 3.1.1.32). Catalysed by HRAS-like suppressor 3: 121306027, 121310123, plaat1l.
  Phenylpyruvate <=> 2-Hydroxyphenylacetate. Phenylpyruvate + Oxygen <=> 2-Hydroxyphenylacetate + CO2 (R01372, EC 1.13.11.27). Catalysed by 4-hydroxyphenylpyruvate dioxygenase: hpdb, hpda.
  Phenylpyruvate <=> 2-Hydroxy-3-phenylpropenoate (R01378, EC 5.3.2.1). Catalysed by phenylpyruvate tautomerase: 121297362, 121299851.
  L-Phenylalanine <=> Phenylpyruvate. L-Phenylalanine + H2O + Oxygen <=> Phenylpyruvate + Ammonia + Hydrogen peroxide (R00689, EC 1.4.3.2). Catalysed by L-amino-acid oxidase: il4i1, 121324337.
  Phenylacetic acid <=> Phenylacetaldehyde. Phenylacetaldehyde + NAD+ + H2O <=> Phenylacetic acid + NADH + H+ (R02536, EC 1.2.1.5). Catalysed by aldehyde dehydrogenase (NAD(P)+): aldh3b4, aldh3b1.
  Phenylacetic acid <=> Phenylacetaldehyde. Phenylacetaldehyde + NADP+ + H2O <=> Phenylacetic acid + NADPH + H+ (R02537, EC 1.2.1.5). Catalysed by aldehyde dehydrogenase (NAD(P)+): aldh3b4, aldh3b1.
  3-Fumarylpyruvate <=> Fumarate + Pyruvate. 3-Fumarylpyruvate + H2O <=> Fumarate + Pyruvate (R01085, EC 3.7.1.5). Catalysed by acylpyruvate hydrolase: 121300923, fahd1 (121331163).
  Gentisate aldehyde <=> 2,5-Dihydroxybenzoate. 2,5-Dihydroxybenzoate + Hydrogen peroxide <=> Gentisate aldehyde + Oxygen + H2O (R02657, EC 1.2.3.1). Catalysed by aldehyde oxidase: aox5.
  L-Phenylalanine <=> Phenethylamine. L-Phenylalanine <=> Phenethylamine + CO2 (R00699, EC 4.1.1.28). Catalysed by aromatic-L-amino-acid/L-tryptophan decarboxylase: 121313363, 121314798.
  L-Phenylalanine <=> L-Tyrosine. Tetrahydrobiopterin + L-Phenylalanine + Oxygen <=> Dihydrobiopterin + L-Tyrosine + H2O (R01795, EC 1.14.16.1). Catalysed by phenylalanine-4-hydroxylase: pah (121317821), 121319665.
  L-Tyrosine + 3,4-Dihydroxy-L-phenylalanine <=> Dopaquinone. 3,4-Dihydroxy-L-phenylalanine + L-Tyrosine + Oxygen <=> Dopaquinone + 3,4-Dihydroxy-L-phenylalanine + H2O (R02078, EC 1.14.18.1). Catalysed by tyrosinase: tyr.
